Gut microbiome atlas model msp_0083: Biotin metabolism
Organism: Parabacteroides johnsonii (metagenomic species pangenome msp_0083)
5 reactions.
The model file names no subsystems; reactions are grouped by the subsystem or pathway that their identifiers have in BiGG, VMH, KEGG or MetaCyc, so a group may be only a fragment of its pathway.

- PPi + Biotinyl-5-AMP → ATP + H+ + BIOT in the cytosol. Biotin:CoA ligase (AMP-forming) (EC 6.2.1.11, 6.3.4.9, 6.3.4.10, 6.3.4.11, 6.3.4.15), no gene assigned.
- ATP + CO2 + 7-8-Diaminononanoate → ADP + Phosphate + 3 H+ + Dethiobiotin in the cytosol. 7,8-Diaminononanoate:carbon-dioxide cyclo-ligase (EC 6.3.3.3), no gene assigned.
- L-Alanine + H+ + Pimeloyl-CoA → CoA + CO2 + 8-Amino-7-oxononanoate in the cytosol. 6-Carboxyhexanoyl-CoA:L-alanine C-carboxyhexanoyltransferase (EC 2.3.1.47), no gene assigned.
- 7-8-Diaminononanoate + S-Adenosyl-4-methylthio-2-oxobutanoate → S-Adenosyl-L-methionine + 8-Amino-7-oxononanoate in the cytosol. S-Adenosyl-L-methionine:8-amino-7-oxononanoate aminotransferase (EC 2.6.1.62), no gene assigned.
- Biotinyl-5-AMP + Apo-[carboxylase] → AMP + Holo-[carboxylase] in the cytosol. Biotinyl-5'-AMP:apo-[carboxylase] ligase (AMP-forming) (EC 6.3.4.9, 6.3.4.10, 6.3.4.11, 6.3.4.15), no gene assigned.